One subsystem of Path2Models BMID000000140782, a genome-scale metabolic model of Halomonas elongata (strain ATCC 33173 / DSM 2581 / NBRC 15536 / NCIMB 2198 / 1H9): 11 reactions and 17 genes.
The model assigns no subsystems; reactions are grouped by the KEGG pathway of their KEGG reaction, so a group may be only a fragment of its pathway. Arrows are two-way because the pipeline did not curate directions.

1. Hydrogen selenide:NADP+ oxidoreductase, EC 1.8.1.2, 1.8.1.9
   2 H(+) + 3 H2O + 3 NADP(+) + hydrogen selenide <-> 5 H(+) + selenous acid + 3 NADPH  (intracellular)
   Genes: trxB
   KEGG R03596

2. R09367
   H(+) + selenous acid + 4 glutathione <-> glutathione disulfide(2-) + 3 H2O + selenodiglutathione(2-)  (intracellular)
   KEGG R09367

3. ATP:selenide, water phosphotransferase, EC 2.7.9.3
   H2O + ATP + hydrogen selenide <-> H(+) + selenophosphate + AMP + phosphate  (intracellular)
   Genes: selD or MetaCyc_GJEE_3180_MONOMER
   KEGG R03595

4. selenophosphate:L-seryl-tRNASec selenium transferase, EC 2.9.1.1
   H(+) + phosphate + L-selenocysteinyl-tRNA(Sec) <-> selenophosphate + L-seryl-tRNA(Sec)  (intracellular)
   KEGG R08219

5. L-selenocysteine selenide-lyase (L-alanine-forming), EC 4.4.1.16
   H(+) + L-alanine zwitterion + an oxidized electron acceptor + hydrogen selenide <-> AH2 + L-selenocysteine zwitterion  (intracellular)
   Genes: HELO_RS04225 or MetaCyc_GJEE_814_MONOMER
   KEGG R03599

6. ATP:selenate adenylyltransferase, EC 2.7.7.4
   2 H(+) + selenic acid + ATP <-> 2 H(+) + diphosphate(3-) + adenosine 5'-phosphoselenate  (intracellular)
   Genes: cysD or cysN or cysD or cysN or MetaCyc_GJEE_736_MONOMER or MetaCyc_GJEE_737_MONOMER or MetaCyc_GJEE_1436_MONOMER
   KEGG R04929

7. Selenomethionine:tRNAMet ligase (AMP-forming), EC 6.1.1.10
   diphosphate(3-) + AMP + Sem-tRNA(Met) <-> L-selenomethionine + ATP + tRNA(Met)  (intracellular)
   Genes: metG
   KEGG R04773

8. 5-methyltetrahydropteroyltri-L-glutamate:L-selenohomocysteine Se-methyltransferase, EC 2.1.1.13, 2.1.1.14
   5 H(+) + L-selenomethionine + tetrahydropteroyltri-L-glutamate(4-) <-> 5 H(+) + selenohomocysteine + 5-methyltetrahydropteroyltri-L-glutamate(4-)  (intracellular)
   Genes: metH or metE or HELO_RS18610 or MetaCyc_GJEE_2957_MONOMER or MetaCyc_GJEE_3469_MONOMER
   KEGG R09365

9. Selenocystathionine L-homocysteine-lyase (deaminating), EC 4.4.1.8
   2 H(+) + NH4(+) + pyruvate + selenohomocysteine <-> 2 H(+) + L-selenocystathionine + H2O  (intracellular)
   Genes: HELO_RS01865
   KEGG R04941

10. Se-methyl-L-selenocysteine methaneselenol-lyase (deaminating; pyruvate-forming), EC 4.4.1.16
   H2O + Se-methyl-L-selenocysteine zwitterion <-> NH4(+) + pyruvate + methylselenol  (intracellular)
   Genes: HELO_RS04225
   KEGG R09366

11. methaneselenol:NADP+ oxidoreductase, EC 1.8.1.9
   2 H2O + 2 NADP(+) + methylselenol <-> 2 H(+) + Methylselenic acid + 2 NADPH  (intracellular)
   Genes: trxB
   KEGG R09372

Subsystem: Selenocompound metabolism